One subsystem of Acinetobacter baumannii ATCC 17978 (ModelSEED/ProjectNotebooks), a genome-scale metabolic model of Acinetobacter baumannii ATCC 17978: 14 reactions and 18 genes.
The model file names no subsystems; reactions are grouped by the subsystem or pathway that their identifiers have in BiGG, VMH, KEGG or MetaCyc, so a group may be only a fragment of its pathway.

1. 4,5-Dihydro-4-oxo-5-imidazolepropanoate hydro-lyase, EC 4.2.1.49
   4-Imidazolone-5-propanoate <=> Urocanate + H2O  (cytosol)
   Genes: peg_3513 and peg_3514

2. 4-imidazolone-5-propanoate amidohydrolase, EC 3.5.2.7
   4-Imidazolone-5-propanoate + H2O => N-Formimino-L-glutamate  (cytosol)
   Genes: peg_3510

3. 1-(5-Phospho-D-ribosyl)-ATP:pyrophosphate phosphoribosyl-transferase, EC 2.4.2.17
   PRPP + ATP => PPi + Phosphoribosyl-ATP  (cytosol)
   Genes: peg_713 and peg_1219

4. Phosphoribosyl-ATP pyrophosphohydrolase, EC 3.6.1.31
   H2O + Phosphoribosyl-ATP => PPi + Phosphoribosyl-AMP  (cytosol)
   Genes: peg_351

5. 1-(5-phospho-D-ribosyl)-AMP 1,6-hydrolase, EC 3.5.4.19
   Phosphoribosyl-AMP + H2O <=> phosphoribosylformiminoaicar-phosphate  (cytosol)
   Genes: peg_351

6. N-(5'-Phospho-D-ribosylformimino)-5-amino-1-, EC 5.3.1.16
   phosphoribosylformiminoaicar-phosphate <=> phosphoribulosylformimino-AICAR-phosphate  (cytosol)
   Genes: peg_3342

7. Imidazole-glycerol-3-phosphate synthase, EC 2.4.2.-, 4.1.3.-, 4.3.2.10
   phosphoribulosylformimino-AICAR-phosphate + L-Glutamine => L-Glutamate + AICAR + H+ + D-erythro-imidazol-glycerol-phosphate  (cytosol)
   Genes: peg_3348 and peg_3339

8. N-Formimino-L-glutamate formiminohydrolase, EC 3.5.3.8
   Formamide + L-Glutamate => H2O + N-Formimino-L-glutamate  (cytosol)
   Genes: peg_3509

9. 5-Amino-2-oxopentanoate:2-oxoglutarate aminotransferase, EC 2.6.1.9
   2-Oxoglutarate + L-histidinol-phosphate <=> imidazole acetol-phosphate + L-Glutamate  (cytosol)
   Genes: peg_715

10. D-erythro-1-(Imidazol-4-yl)glycerol 3-phosphate hydro-lyase, EC 4.2.1.19
   D-erythro-imidazol-glycerol-phosphate => imidazole acetol-phosphate + H2O  (cytosol)
   Genes: peg_3338

11. L-Histidinol:NAD+ oxidoreductase, EC 1.1.1.23
   L-Histidinol + NAD <=> NADH + H+ + L-Histidinal  (cytosol)
   Genes: peg_714

12. L-Histidinal:NAD+ oxidoreductase, EC 1.1.1.23
   H2O + NAD + L-Histidinal <=> L-Histidine + NADH + 2 H+  (cytosol)
   Genes: peg_714

13. L-Histidine ammonia-lyase, EC 4.3.1.3
   L-Histidine => Urocanate + NH3  (cytosol)
   Genes: peg_3512

14. Imidazole acetaldehyde:NAD+ oxidoreductase, EC 1.2.1.3
   Imidazole acetaldehyde + H2O + NAD <=> 4-Imidazoleacetate + NADH + 2 H+  (cytosol)
   Genes: peg_2213 or peg_1123 or peg_449 or peg_983

Genes: peg_3513, peg_3514, peg_3342, peg_3510, peg_3509, peg_713, peg_1219, peg_715, peg_714, peg_2213, peg_1123, peg_449, peg_983, peg_3512, peg_351, peg_3338, peg_3348, peg_3339

Subsystem: Histidine metabolism